Organism: Bos taurus
Category: Metabolic

## Summary
A triglyceride (TG, triacylglycerol, TAG, or triacylglyceride) is an ester derived from glycerol and three fatty acids. Triglycerides are the main constituents of body fat in humans and other animals, as well as vegetable fat. They are also present in the blood to enable the bidirectional transference of adipose fat and blood glucose from the liver, and are a major component of human skin oils (Wikipedia). De novo biosynthesis of triglycerides is also known as the phosphatidic acid pathway, and it is mainly associated with the liver and adipose tissue. All membrane-localized enzymes are coloured dark green in the image. First, dihydroxyacetone phosphate (or glycerone phosphate) from glycolysis is used by the cytosolic enzyme glycerol-3-phosphate dehydrogenase [NAD(+)] to synthesize sn-glycerol 3-phosphate. Second, the mitochondrial outer membrane enzyme glycerol-3-phosphate acyltransferase esterifies an acyl-group to the sn-1 position of sn-glycerol 3-phosphate to form 1-acyl-sn-glycerol 3-phosphate (lysophosphatidic acid or LPA). The next three steps are localized to the endoplasmic reticulum membrane. The enzyme 1-acyl-sn-glycerol-3-phosphate acyltransferase converts LPA into phosphatidic acid (1,2-diacyl-sn-glycerol 3-phosphate) by esterifying an acyl-group to the sn-2 position of the glycerol backbone. Next, magnesium-dependent phosphatidate phosphatase catalyzes the conversion of phosphatidic acid into diacylglycerol. Last, the enzyme diacylglycerol O-acyltransferase synthesizes triacylglycerol from diacylglycerol and a fatty acyl-CoA.

## Proteins
Glycerol-3-phosphate dehydrogenase [NAD(+)], cytoplasmic (GPD1, Q5EA88); Dihydroxyacetone phosphate acyltransferase (GNPAT, A4IF87); Lipin 1 (LPIN1, E1BPE8); Diacylglycerol O-acyltransferase 1 (DGAT1, Q8MK44); 1-acyl-sn-glycerol-3-phosphate acyltransferase alpha (AGPAT1, Q95JH2)

## Metabolites
Coenzyme A; DG(14:1(9Z)/18:0/0:0); Dihydroxyacetone phosphate; Glycerol 3-phosphate; Hydrogen Ion; LPA(14:1(9Z)/0:0); Myristoleoyl-CoA; NAD; NADH; PA(14:1(9Z)/18:0); Phosphate; Stearoyl-CoA; TG(14:1(9Z)/18:0/18:3(9Z,12Z,15Z)); Water; alpha-Linolenoyl-CoA

## Reactions
1. NADH + Dihydroxyacetone phosphate + Hydrogen Ion => NAD + Glycerol 3-phosphate; catalyst: Glycerol-3-phosphate dehydrogenase [NAD(+)], cytoplasmic (GPD1)
2. Myristoleoyl-CoA + Glycerol 3-phosphate => Coenzyme A + LPA(14:1(9Z)/0:0); catalyst: Dihydroxyacetone phosphate acyltransferase (GNPAT)
3. Transport: LPA(14:1(9Z)/0:0) [Mitochondrial Outer Membrane] => LPA(14:1(9Z)/0:0) [Endoplasmic Reticulum Membrane]
4. Stearoyl-CoA + LPA(14:1(9Z)/0:0) => Coenzyme A + PA(14:1(9Z)/18:0); catalyst: 1-acyl-sn-glycerol-3-phosphate acyltransferase alpha (AGPAT1)
5. Water + PA(14:1(9Z)/18:0) => DG(14:1(9Z)/18:0/0:0) + Phosphate; catalyst: Lipin 1 (LPIN1)
6. alpha-Linolenoyl-CoA + DG(14:1(9Z)/18:0/0:0) => TG(14:1(9Z)/18:0/18:3(9Z,12Z,15Z)) + Coenzyme A; catalyst: Diacylglycerol O-acyltransferase 1 (DGAT1)

## Linked pathways
Glycolysis via Dihydroxyacetone phosphate

Pathway: De Novo Triacylglycerol Biosynthesis TG(14:1(9Z)/18:0/18:3(9Z,12Z,15Z)) (SMP0073198, PW074214)